AGORA2 Lactobacillus ruminis ATCC 27782: Purine synthesis
Organism: Lactobacillus ruminis ATCC 27782
11 reactions and 11 genes.
Reactions are grouped by the subsystem they have in other AGORA2 strains.

1. adenylsuccinate lyase, EC 4.3.2.2
   N6-(1,2-Dicarboxyethyl)-AMP <=> AMP + Fumarate  (cytoplasm)
   Genes: purB [WP_014073590.1] or purB [LRC_RS05965] or purB [WP_014073590.1] or purB [LRC_RS05965]

2. adenylosuccinate lyase, EC 4.3.2.2
   (S)-2-[5-Amino-1-(5-phospho-D-ribosyl)imidazole-4-carboxamido]succinate <=> 5-Amino-1-(5-Phospho-D-ribosyl)imidazole-4-carboxamide + Fumarate  (cytoplasm)
   Genes: purB [WP_014073590.1] or purB [LRC_RS05965] or purB [WP_014073590.1] or purB [LRC_RS05965]

3. Phosphoribosylaminoimidazolecarboxamide Formyltransferase, EC 2.1.2.3
   10-Formyltetrahydrofolate + 5-Amino-1-(5-Phospho-D-ribosyl)imidazole-4-carboxamide <=> 5-Formamido-1-(5-phospho-D-ribosyl)imidazole-4-carboxamide + 5,6,7,8-Tetrahydrofolate  (cytoplasm)
   Genes: 1069534.5.1214_12.peg

4. IMP Cyclohydrolase, EC 2.1.2.3, 3.5.4.10
   H2O + IMP <=> 5-Formamido-1-(5-phospho-D-ribosyl)imidazole-4-carboxamide  (cytoplasm)
   Genes: 1069534.5.1214_12.peg

5. Glutamine Phosphoribosyldiphosphate Amidotransferase, EC 2.4.2.14
   L-glutamine + H2O + 5-Phospho-alpha-D-ribose 1-diphosphate => L-glutamate + Diphosphate + 5-Phospho-beta-D-ribosylamine  (cytoplasm)
   Genes: 1069534.5.1217.peg

6. phosphoribosylglycinamide synthetase, EC 6.3.4.13
   ATP + Glycine + 5-Phospho-beta-D-ribosylamine => ADP + N1-(5-Phospho-D-ribosyl)glycinamide + H+ + phosphate  (cytoplasm)
   Genes: 1069534.5.1213.peg

7. phosphoribosylglycinamide formyltransferase, irreversible, EC 2.1.2.2
   10-Formyltetrahydrofolate + N1-(5-Phospho-D-ribosyl)glycinamide => N2-Formyl-N1-(5-phospho-D-ribosyl)glycinamide + H+ + 5,6,7,8-Tetrahydrofolate  (cytoplasm)
   Genes: 1069534.5.1215_3.peg

8. Phosphoribosylformylglycinamidine Synthase, EC 6.3.5.3
   ATP + N2-Formyl-N1-(5-phospho-D-ribosyl)glycinamide + L-glutamine + H2O => ADP + 2-(Formamido)-N1-(5-phospho-D-ribosyl)acetamidine + L-glutamate + H+ + phosphate  (cytoplasm)
   Genes: 1069534.5.1218_5.peg or 1069534.5.1219_6.peg or 1069534.5.1220_7.peg

9. phosphoribosylaminoimidazole synthase, EC 6.3.3.1
   ATP + 2-(Formamido)-N1-(5-phospho-D-ribosyl)acetamidine => ADP + 5-amino-1-(5-phospho-D-ribosyl)imidazole + 2 H+ + phosphate  (cytoplasm)
   Genes: 1069534.5.1216_8.peg

10. Phosphoribosylaminoimidazole carboxylase, EC 4.1.1.21
   5-amino-1-(5-phospho-D-ribosyl)imidazole + ATP + Bicarbonate => 5-amino-1-(5-phospho-D-ribosyl)imidazole-4-carboxylate + ADP + H+ + phosphate  (cytoplasm)
   Genes: 1069534.5.1225_15.peg

11. phosphoribosylaminoimidazolesuccinocarboxamide synthase, EC 6.3.2.6
   5-amino-1-(5-phospho-D-ribosyl)imidazole-4-carboxylate + L-aspartate + ATP => (S)-2-[5-Amino-1-(5-phospho-D-ribosyl)imidazole-4-carboxamido]succinate + ADP + H+ + phosphate  (cytoplasm)
   Genes: 1069534.5.1221_10.peg